One subsystem of Path2Models BMID000000141158, a genome-scale metabolic model of Lactobacillus gasseri (strain ATCC 33323 / DSM 20243): 2 reactions and 1 gene.
The model assigns no subsystems; reactions are grouped by the KEGG pathway of their KEGG reaction, so a group may be only a fragment of its pathway. Arrows are two-way because the pipeline did not curate directions.

1. Glycocholate amidohydrolase, EC 3.5.1.24
   glycocholate + H2O ⇌ glycine + cholate  (intracellular)
   Genes: bsh or bsh

2. Taurocholate amidohydrolase, EC 3.5.1.24
   H2O + Taurocholate ⇌ taurine + cholate  (intracellular)
   Genes: bsh or bsh

Subsystem: Primary bile acid biosynthesis